Path2Models BMID000000142792: Pyruvate metabolism
Organism: Chlamydia trachomatis L1/224
23 reactions and 26 genes.
The model assigns no subsystems; reactions are grouped by the KEGG pathway of their KEGG reaction, so a group may be only a fragment of its pathway. Arrows are two-way because the pipeline did not curate directions.

1. Acetyl-CoA:carbon-dioxide ligase (ADP-forming) (MNXR358_i), EC 6.4.1.2
   H(+) + malonyl-CoA(5-) + ADP + phosphate ⇌ acetyl-CoA(4-) + ATP + bicarbonate  (intracellular)
   Genes: L1224_00125 or L1224_00126 or L1224_00270 or L1224_00298

2. acetyl-CoA:enzyme N6-(dihydrolipoyl)lysine S-acetyltransferase (MNXR15075_i), EC 2.3.1.12
   dihydrolipoylprotein + acetyl-CoA(4-) ⇌ CoA + [Dihydrolipoyllysine-residue acetyltransferase] S-acetyldihydrolipoyllysine  (intracellular)
   Genes: L1224_00252 or L1224_00250 or L1224_00251 or L1224_00585

3. R03270 (MNXR59470_i), EC 1.2.4.1
   H(+) + [Dihydrolipoyllysine-residue acetyltransferase] S-acetyldihydrolipoyllysine + Thiamine diphosphate ⇌ 2-Hydroxyethyl-ThPP + Enzyme N6-(lipoyl)lysine  (intracellular)
   Genes: L1224_00250 or L1224_00251 or L1224_00252 or L1224_00585

4. pyruvate:thiamin diphosphate acetaldehydetransferase (decarboxylating) (MNXR59103_i), EC 1.2.4.1, 2.2.1.6, 4.1.1.1
   H(+) + H(+) + pyruvate + Thiamine diphosphate ⇌ CO(2) + 2-Hydroxyethyl-ThPP  (intracellular)
   Genes: L1224_00250 or L1224_00251 or L1224_00252 or L1224_00585 or MetaCyc_GJU4_259_MONOMER or MetaCyc_GJU4_260_MONOMER or MetaCyc_GJU4_261_MONOMER

5. GTP:oxaloacetate carboxy-lyase (adding GTP;phosphoenolpyruvate-forming) (MNXR55831_i), EC 4.1.1.32
   H(+) + oxaloacetate + GTP ⇌ CO(2) + GDP(2-) + phosphoenolpyruvate  (intracellular)
   Genes: L1224_00751 or MetaCyc_GJU4_751_MONOMER

6. ITP:oxaloacetate carboxy-lyase (adding ITP; phosphoenolpyruvate-forming) (MNXR57656_i), EC 4.1.1.32, 4.1.1.49
   H(+) + CO(2) + phosphoenolpyruvate + IDP ⇌ ITP(3-) + oxaloacetate  (intracellular)
   Genes: L1224_00751

7. (S)-malate:NAD+ oxidoreductase (MNXR3464_i), EC 1.1.1.299, 1.1.1.37, 1.1.1.38
   H(+) + NADH(2-) + oxaloacetate ⇌ NAD(+) + (S)-malate  (intracellular)
   Genes: L1224_00390

8. (S)-malate hydro-lyase (fumarate-forming) (MNXR2338_i), EC 4.2.1.2
   H2O + fumarate(2-) ⇌ (S)-malate  (intracellular)
   Genes: L1224_00913

9. (S)-malate:NADP+ oxidoreductase (MNXR3468_i), EC 1.1.1.299, 1.1.1.82
   H(+) + oxaloacetate + NADPH ⇌ NADP(+) + (S)-malate  (intracellular)
   Genes: L1224_00390 or MetaCyc_GJU4_397_MONOMER

10. (S)-malate:NAD+ oxidoreductase (decarboxylating) (MNXR3470_i), EC 1.1.1.38, 1.1.1.39, 1.1.1.40, 4.1.1.3
   NAD(+) + (S)-malate ⇌ NADH(2-) + CO(2) + pyruvate  (intracellular)
   Genes: MetaCyc_GJU4_397_MONOMER

11. pyruvate:ferredoxin 2-oxidoreductase (CoA-acetylating) (MNXR56605_i), EC 1.2.7.-, 1.2.7.1
   H(+) + CO(2) + reduced ferredoxin + acetyl-CoA(4-) ⇌ CoA + oxidized ferredoxin + pyruvate  (intracellular)
   Genes: L1224_00250 or L1224_00251 or L1224_00252 or L1224_00585

12. ATP:pyruvate 2-O-phosphotransferase (MNXR4545_i), EC 2.7.1.40
   pyruvate + ATP ⇌ H(+) + ADP + phosphoenolpyruvate  (intracellular)
   Genes: L1224_00343 or L1224_00526 or MetaCyc_GJU4_351_MONOMER

13. NTP:pyruvate O2-phosphotransferase (MNXR15015_i), EC 2.7.1.40
   pyruvate + ribonucleoside triphosphate ⇌ ribonucleoside diphosphate + phosphoenolpyruvate  (intracellular)
   Genes: L1224_00343

14. ATP:oxaloacetate carboxy-lyase (transphosphorylating;phosphoenolpyruvate-forming) (MNXR4383_i), EC 4.1.1.49
   CO(2) + ADP + phosphoenolpyruvate ⇌ ATP + oxaloacetate  (intracellular)
   Genes: L1224_00751 or MetaCyc_GJU4_751_MONOMER

15. phosphate:oxaloacetate carboxy-lyase (adding phosphate;phosphoenolpyruvate-forming) (MNXR4381_i), EC 4.1.1.31
   H(+) + oxaloacetate + phosphate ⇌ CO(2) + H2O + phosphoenolpyruvate  (intracellular)
   Genes: L1224_00751

16. (S)-Malate:NADP+ oxidoreductase(oxaloacetate-decarboxylating) (MNXR3471_i), EC 1.1.1.38, 1.1.1.39, 1.1.1.40, 4.1.1.3
   CO(2) + pyruvate + NADPH ⇌ NADP(+) + (S)-malate  (intracellular)
   Genes: MetaCyc_GJU4_397_MONOMER

17. diphosphate:oxaloacetate carboxy-lyase (transphosphorylating;phosphoenolpyruvate-forming) (MNXR6073_i), EC 4.1.1.38
   CO(2) + phosphoenolpyruvate + phosphate ⇌ diphosphate(3-) + oxaloacetate  (intracellular)
   Genes: MetaCyc_GJU4_751_MONOMER

18. ATP:pyruvate,water phosphotransferase (MNXR4414_i), EC 2.7.9.2
   H2O + pyruvate + ATP ⇌ 2 H(+) + AMP + phosphoenolpyruvate + phosphate  (intracellular)
   Genes: L1224_00343

19. Acetyl-CoA:formate C-acetyltransferase (MNXR4175_i), EC 1.97.1.4, 2.3.1.54
   CoA + pyruvate ⇌ acetyl-CoA(4-) + formate  (intracellular)
   Genes: L1224_00250 or L1224_00251 or L1224_00252 or L1224_00585

20. (R)-Lactate:NAD+ oxidoreductase (MNXR3212_i), EC 1.1.1.28
   H(+) + NADH(2-) + pyruvate ⇌ (R)-lactate + NAD(+)  (intracellular)

21. enzyme N6-(dihydrolipoyl)lysine:NAD+ oxidoreductase (MNXR60456_i), EC 1.8.1.4
   H(+) + NADH(2-) + Enzyme N6-(lipoyl)lysine ⇌ dihydrolipoylprotein + NAD(+)  (intracellular)
   Genes: L1224_00585 or L1224_00056 or L1224_00057 or L1224_00415 or L1224_00352 or L1224_00250 or L1224_00251 or L1224_00252

22. (S)-Lactate:NAD+ oxidoreductase (MNXR3215_i), EC 1.1.1.27
   H(+) + NADH(2-) + pyruvate ⇌ (S)-lactate + NAD(+)  (intracellular)

23. Succinate:ubiquinone oxidoreductase (MNXR35686_i), EC 1.3.5.1
   succinate(2-) + Ubiquinone ⇌ Ubiquinol + fumarate(2-)  (intracellular)
   Genes: L1224_00619 or L1224_00620 or L1224_00621